# Nucleotide metabolism - Gallionella capsiferriformans
KEGG pathway gca01232
Organism: Gallionella capsiferriformans (Prokaryotes > Bacteria > Betaproteobacteria > Gallionella)
The steps and any description are KEGG's general ones. This genome's genes are matched to them by orthology.
Class: Pathway map

Deoxyribonucleotide biosynthesis, ADP/GDP/CDP/UDP => dATP/dGTP/dCTP/dUTP (module M00053, complete in this genome)
(1) ADP => dADP. dADP + Thioredoxin disulfide + H2O <=> Thioredoxin + ADP (R02017, EC 1.17.4.1). Catalysed by ribonucleoside-diphosphate reductase alpha chain: Galf_0372, Galf_2012; ribonucleoside-diphosphate reductase beta chain: Galf_0373.
(2) dADP <=> dATP. ATP + dADP <=> ADP + dATP (R01137, EC 2.7.4.6). Catalysed by nucleoside-diphosphate kinase: Galf_1398.
(3) New starting compound: GDP => dGDP. dGDP + Thioredoxin disulfide + H2O <=> GDP + Thioredoxin (R02019, EC 1.17.4.1). Catalysed by ribonucleoside-diphosphate reductase alpha chain: Galf_0372, Galf_2012; ribonucleoside-diphosphate reductase beta chain: Galf_0373.
(4) dGDP <=> dGTP. ATP + dGDP <=> ADP + dGTP (R01857, EC 2.7.4.6). Catalysed by nucleoside-diphosphate kinase: Galf_1398.
(5) New starting compound: CDP => dCDP. dCDP + Thioredoxin disulfide + H2O <=> Thioredoxin + CDP (R02024, EC 1.17.4.1). Catalysed by ribonucleoside-diphosphate reductase alpha chain: Galf_0372, Galf_2012; ribonucleoside-diphosphate reductase beta chain: Galf_0373.
(6) dCDP <=> dCTP. ATP + dCDP <=> ADP + dCTP (R02326, EC 2.7.4.6). Catalysed by nucleoside-diphosphate kinase: Galf_1398.
(7) New starting compound: UDP <=> dUDP. dUDP + Thioredoxin disulfide + H2O <=> Thioredoxin + UDP (R02018, EC 1.17.4.1). Catalysed by ribonucleoside-diphosphate reductase alpha chain: Galf_0372, Galf_2012; ribonucleoside-diphosphate reductase beta chain: Galf_0373.
(8) dUDP <=> dUTP. ATP + dUDP <=> ADP + dUTP (R02331, EC 2.7.4.6). Catalysed by nucleoside-diphosphate kinase: Galf_1398.

Pyrimidine deoxyribonucleotide biosynthesis, UDP => dTTP (module M00938, complete in this genome)
(1) UDP <=> dUDP. Reaction R02018 (Galf_0372, Galf_2012, Galf_0373), as in step 7 of module M00053.
(2) dUDP <=> dUTP. Reaction R02331 (Galf_1398), as in step 8 of module M00053.
(3) dUTP => dUMP. dUTP + H2O <=> dUMP + Diphosphate (R02100, EC 3.6.1.23). Catalysed by dUTP diphosphatase: Galf_2303.
(4) dUMP => dTMP. dUMP + 5,10-Methylenetetrahydrofolate <=> Dihydrofolate + dTMP (R02101, EC 2.1.1.45). Catalysed by thymidylate synthase: Galf_0419.
(5) dTMP => dTDP. ATP + dTMP <=> ADP + dTDP (R02094, EC 2.7.4.9). Catalysed by dTMP kinase: Galf_0812.
(6) dTDP <=> dTTP. ATP + dTDP <=> ADP + dTTP (R02093, EC 2.7.4.6). Catalysed by nucleoside-diphosphate kinase: Galf_1398.

Guanine ribonucleotide biosynthesis, IMP => GDP,GTP (module M00050, complete in this genome)
(1) IMP => Xanthosine 5'-phosphate. IMP + NAD+ + H2O <=> Xanthosine 5'-phosphate + NADH + H+ (R01130, EC 1.1.1.205). Catalysed by IMP dehydrogenase: Galf_0839.
(2) Xanthosine 5'-phosphate => GMP. ATP + Xanthosine 5'-phosphate + Ammonia <=> AMP + Diphosphate + GMP (R01230, EC 6.3.5.2). Catalysed by GMP synthase (glutamine-hydrolysing): Galf_0840. Alternatively: ATP + Xanthosine 5'-phosphate + L-Glutamine + H2O <=> AMP + Diphosphate + GMP + L-Glutamate (R01231, EC 6.3.5.2). Catalysed by GMP synthase (glutamine-hydrolysing): Galf_0840.
(3) GMP <=> GDP. ATP + GMP <=> ADP + GDP (R00332, EC 2.7.4.8). Catalysed by guanylate kinase: Galf_0389.
(4) GDP <=> GTP. ATP + GDP <=> ADP + GTP (R00330, EC 2.7.4.6). Catalysed by nucleoside-diphosphate kinase: Galf_1398.

Pyrimidine ribonucleotide biosynthesis, UMP => UDP/UTP,CDP/CTP (module M00052, complete in this genome)
(1) UMP <=> UDP. ATP + UMP <=> ADP + UDP (R00158, EC 2.7.4.22). Catalysed by uridylate kinase: Galf_1791.
(2) UDP <=> UTP. ATP + UDP <=> ADP + UTP (R00156, EC 2.7.4.6). Catalysed by nucleoside-diphosphate kinase: Galf_1398.
(3) UTP => CTP. ATP + UTP + Ammonia <=> ADP + Orthophosphate + CTP (R00571, EC 6.3.4.2). Catalysed by CTP synthase: Galf_2207. Alternatively: ATP + UTP + L-Glutamine + H2O <=> ADP + Orthophosphate + CTP + L-Glutamate (R00573, EC 6.3.4.2). Catalysed by CTP synthase: Galf_2207.
(4) CTP <=> CDP. ATP + CDP <=> ADP + CTP (R00570, EC 2.7.4.6). Catalysed by nucleoside-diphosphate kinase: Galf_1398.

Adenine ribonucleotide biosynthesis, IMP => ADP,ATP (module M00049, complete in this genome)
(1) IMP => N6-(1,2-Dicarboxyethyl)-AMP. GTP + IMP + L-Aspartate <=> GDP + Orthophosphate + N6-(1,2-Dicarboxyethyl)-AMP (R01135, EC 6.3.4.4). Catalysed by adenylosuccinate synthase: Galf_1254.
(2) N6-(1,2-Dicarboxyethyl)-AMP => AMP. N6-(1,2-Dicarboxyethyl)-AMP <=> Fumarate + AMP (R01083, EC 4.3.2.2). Catalysed by adenylosuccinate lyase: Galf_2300.
(3) AMP <=> ADP. ATP + AMP <=> 2 ADP (R00127, EC 2.7.4.3). Catalysed by adenylate kinase: Galf_0657, Galf_0901.
(4) ADP <=> ATP. ATP + NDP <=> ADP + Nucleoside triphosphate (R00331, EC 2.7.4.6). Catalysed by nucleoside-diphosphate kinase: Galf_1398.

Adenine ribonucleotide degradation, AMP => Urate (module M00958, partly present)
(1) AMP => IMP. Reaction R00181. No gene is listed for this step.
(2) IMP => Inosine. IMP + H2O <=> Inosine + Orthophosphate (R01126, EC 3.1.3.5). Catalysed by 5'/3'-nucleotidase: Galf_1118.
(3) From the substrate of step 1: AMP => Adenosine. AMP + H2O <=> Adenosine + Orthophosphate (R00183, EC 3.1.3.5). Catalysed by 5'/3'-nucleotidase: Galf_1118.
(4) Adenosine => Inosine. Adenosine + H2O <=> Inosine + Ammonia (R01560, EC 3.5.4.4). Catalysed by purine-nucleoside/S-methyl-5'-thioadenosine phosphorylase / adenosine deaminase: Galf_2107.
(5) Inosine <=> Hypoxanthine. Inosine + Orthophosphate <=> Hypoxanthine + alpha-D-Ribose 1-phosphate (R01863, EC 2.4.2.1). Catalysed by purine-nucleoside/S-methyl-5'-thioadenosine phosphorylase / adenosine deaminase: Galf_2107; purine/pyrimidine-nucleoside phosphorylase: Galf_1997.
(6) Hypoxanthine => Xanthine. Reaction R01768 or R01769. No gene is listed for this step.
(7) Xanthine => Urate. Reaction R02103 or R02107. No gene is listed for this step.

Guanine ribonucleotide degradation, GMP => Urate (module M00959, partly present)
(1) GMP => Guanosine. GMP + H2O <=> Guanosine + Orthophosphate (R01227, EC 3.1.3.5). Catalysed by 5'/3'-nucleotidase: Galf_1118.
(2) Guanosine <=> Guanine. Guanosine + Orthophosphate <=> Guanine + alpha-D-Ribose 1-phosphate (R02147, EC 2.4.2.1). Catalysed by purine-nucleoside/S-methyl-5'-thioadenosine phosphorylase / adenosine deaminase: Galf_2107; purine/pyrimidine-nucleoside phosphorylase: Galf_1997.
(3) Guanine => Xanthine. Reaction R01676. No gene is listed for this step.
(4) Xanthine => Urate. Reaction R02103 or R02107. No gene is listed for this step.

Further reactions
* Adenine <=> AMP. AMP + Diphosphate <=> Adenine + 5-Phospho-alpha-D-ribose 1-diphosphate (R00190, EC 2.4.2.7). Catalysed by adenine phosphoribosyltransferase: Galf_0617.
* Hypoxanthine => IMP. IMP + Diphosphate <=> Hypoxanthine + 5-Phospho-alpha-D-ribose 1-diphosphate (R01132, EC 2.4.2.8). Catalysed by hypoxanthine phosphoribosyltransferase: Galf_1201.
* dGTP => Deoxyguanosine. dGTP + H2O <=> Deoxyguanosine + Triphosphate (R01856, EC 3.1.5.1). Catalysed by dGTPase: Galf_0165.
* dGMP => Deoxyguanosine. dGMP + H2O <=> Deoxyguanosine + Orthophosphate (R01968, EC 3.1.3.5). Catalysed by 5'/3'-nucleotidase: Galf_1118.
* Guanine => GMP. GMP + Diphosphate <=> Guanine + 5-Phospho-alpha-D-ribose 1-diphosphate (R01229, EC 2.4.2.8). Catalysed by hypoxanthine phosphoribosyltransferase: Galf_1201.
* dGMP <=> dGDP. ATP + dGMP <=> ADP + dGDP (R02090, EC 2.7.4.8). Catalysed by guanylate kinase: Galf_0389.
* UMP => Uridine. UMP + H2O <=> Uridine + Orthophosphate (R00963, EC 3.1.3.5). Catalysed by 5'/3'-nucleotidase: Galf_1118.
* Uridine <=> Uracil. Uridine + Orthophosphate <=> Uracil + alpha-D-Ribose 1-phosphate (R01876, EC 2.4.2.2). Catalysed by purine/pyrimidine-nucleoside phosphorylase: Galf_1997.
* CMP => Cytidine. CMP + H2O <=> Cytidine + Orthophosphate (R00511, EC 3.1.3.5). Catalysed by 5'/3'-nucleotidase: Galf_1118.
* Cytidine <=> Cytosine. Cytidine + Orthophosphate <=> Cytosine + alpha-D-Ribose 1-phosphate (R02296, EC 2.4.2.2). Catalysed by purine/pyrimidine-nucleoside phosphorylase: Galf_1997.
* dUMP => dUDP. ATP + dUMP <=> ADP + dUDP (R02098, EC 2.7.4.9). Catalysed by dTMP kinase: Galf_0812.
* dUMP => Deoxyuridine. dUMP + H2O <=> Deoxyuridine + Orthophosphate (R02102, EC 3.1.3.5). Catalysed by 5'/3'-nucleotidase: Galf_1118.
* dCMP => Deoxycytidine. dCMP + H2O <=> Deoxycytidine + Orthophosphate (R01664, EC 3.1.3.5). Catalysed by 5'/3'-nucleotidase: Galf_1118.
* dCTP => dUTP. dCTP + H2O <=> dUTP + Ammonia (R02325, EC 3.5.4.13). Catalysed by dCTP deaminase: Galf_0410.
* dTMP => Thymidine. dTMP + H2O <=> Thymidine + Orthophosphate (R01569, EC 3.1.3.5). Catalysed by 5'/3'-nucleotidase: Galf_1118.
* Thymidine <=> Thymine. Thymidine + Orthophosphate <=> Thymine + 2-Deoxy-D-ribose 1-phosphate (R01570, EC 2.4.2.2). Catalysed by purine/pyrimidine-nucleoside phosphorylase: Galf_1997.
* dTTP => dTMP. dTTP + H2O <=> dTMP + Diphosphate (R11323, EC 3.6.1.-). Catalysed by nucleoside triphosphate pyrophosphatase: Galf_2675.
* Adenosine <=> AMP. ATP + Adenosine <=> ADP + AMP (R00185, EC 2.7.1.20). Catalysed by adenosine kinase: Galf_2808.
* Adenosine <=> Adenine. Adenosine + Orthophosphate <=> Adenine + alpha-D-Ribose 1-phosphate (R01561, EC 2.4.2.1). Catalysed by purine-nucleoside/S-methyl-5'-thioadenosine phosphorylase / adenosine deaminase: Galf_2107; purine/pyrimidine-nucleoside phosphorylase: Galf_1997.
* Xanthine => Xanthosine 5'-phosphate. Xanthosine 5'-phosphate + Diphosphate <=> Xanthine + 5-Phospho-alpha-D-ribose 1-diphosphate (R02142, EC 2.4.2.8). Catalysed by hypoxanthine phosphoribosyltransferase: Galf_1201.
* Xanthosine 5'-phosphate => Xanthosine. Xanthosine 5'-phosphate + H2O <=> Xanthosine + Orthophosphate (R02719, EC 3.1.3.5). Catalysed by 5'/3'-nucleotidase: Galf_1118.
* Xanthosine <=> Xanthine. Xanthosine + Orthophosphate <=> Xanthine + alpha-D-Ribose 1-phosphate (R02297, EC 2.4.2.1). Catalysed by purine/pyrimidine-nucleoside phosphorylase: Galf_1997.
* UTP => UMP. UTP + H2O <=> UMP + Diphosphate (R00662, EC 3.6.1.-). Catalysed by nucleoside triphosphate pyrophosphatase: Galf_2675; UTP pyrophosphatase: Galf_2567.
* CTP => CMP. CTP + H2O <=> CMP + Diphosphate (R00515, EC 3.6.1.-). Catalysed by nucleoside triphosphate pyrophosphatase: Galf_2675.
* XTP => Xanthosine 5'-phosphate. XTP + H2O <=> Xanthosine 5'-phosphate + Diphosphate (R02720, EC 3.6.1.66). Catalysed by XTP/dITP diphosphohydrolase: Galf_0394.
* dIDP <=> dITP. ATP + dIDP <=> ADP + dITP (R03530, EC 2.7.4.6). Catalysed by nucleoside-diphosphate kinase: Galf_1398.
* dITP => 2'-Deoxyinosine 5'-phosphate. dITP + H2O <=> 2'-Deoxyinosine 5'-phosphate + Diphosphate (R03531, EC 3.6.1.66). Catalysed by XTP/dITP diphosphohydrolase: Galf_0394.
* 2'-Deoxyinosine 5'-phosphate => Deoxyinosine. 2'-Deoxyinosine 5'-phosphate + H2O <=> Deoxyinosine + Orthophosphate (R12958, EC 3.1.3.5). Catalysed by 5'/3'-nucleotidase: Galf_1118.
* IDP <=> ITP. ATP + IDP <=> ADP + ITP (R00722, EC 2.7.4.6). Catalysed by nucleoside-diphosphate kinase: Galf_1398.
* dAMP <=> dADP. ATP + dAMP <=> ADP + dADP (R01547, EC 2.7.4.3). Catalysed by adenylate kinase: Galf_0657, Galf_0901.
* dAMP => Deoxyadenosine. dAMP + H2O <=> Deoxyadenosine + Orthophosphate (R02088, EC 3.1.3.5). Catalysed by 5'/3'-nucleotidase: Galf_1118.

Modules complete in this genome
* Adenine ribonucleotide biosynthesis, IMP => ADP,ATP (M00049)
* Guanine ribonucleotide biosynthesis, IMP => GDP,GTP (M00050)
* Pyrimidine ribonucleotide biosynthesis, UMP => UDP/UTP,CDP/CTP (M00052)
* Deoxyribonucleotide biosynthesis, ADP/GDP/CDP/UDP => dATP/dGTP/dCTP/dUTP (M00053)
* Pyrimidine deoxyribonucleotide biosynthesis, UDP => dTTP (M00938)
